Terpenoid backbone biosynthesis in Roseburia hominis A2 183
Subsystem of AGORA2 Roseburia hominis A2 183, a genome-scale metabolic model of Roseburia hominis A2 183, version 2.01. It holds 15 reactions and 11 genes.

- Glyceraldehyde 3-phosphate + H+ + Pyruvate => CO2 + 1-deoxy-D-xylulose 5-phosphate in the cytosol. 1-deoxy-D-xylulose 5-phosphate synthase (EC 4.1.3.37), encoded by 585394.18.1781.peg.
- 1-deoxy-D-xylulose 5-phosphate + H+ + NADPH <=> 2-C-methyl-D-erythritol 4-phosphate + NADP+ in the cytosol. 1-deoxy-D-xylulose reductoisomerase, reversible (EC 1.1.1.267), encoded by g.26995.CDS.1029.
- 2-C-methyl-D-erythritol 4-phosphate + CTP + H+ => 4-(cytidine 5-diphospho)-2-C-methyl-D-erythritol + Diphosphate in the cytosol. 2-C-methyl-D-erythritol 4-phosphate cytidylyltransferase (EC 2.7.7.60), encoded by g.26995.CDS.678.
- 4-(cytidine 5-diphospho)-2-C-methyl-D-erythritol + ATP => 2-phospho-4-(cytidine 5-diphospho)-2-C-methyl-D-erythritol + ADP + H+ in the cytosol. 4-(cytidine 5-diphospho)-2-C-methyl-D-erythritol kinase (EC 2.7.1.148), encoded by g.26995.CDS.2695.
- 2-phospho-4-(cytidine 5-diphospho)-2-C-methyl-D-erythritol => 2-C-methyl-D-erythritol 2,4-cyclodiphosphate + CMP in the cytosol. 2-C-methyl-D-erythritol 2,4-cyclodiphosphate synthase (EC 4.6.1.12), encoded by g.26995.CDS.2993.
- 2-C-methyl-D-erythritol 2,4-cyclodiphosphate + NADH => 1-hydroxy-2-methyl-2-(E)-butenyl 4-diphosphate + H2O + NAD+ in the cytosol. 2C-methyl-D-erythritol 2,4 cyclodiphosphate dehydratase (EC 1.17.7.1), encoded by g.26995.CDS.1255.
- 1-hydroxy-2-methyl-2-(E)-butenyl 4-diphosphate + H+ + NADH => Dimethylallyl diphosphate + H2O + NAD+ in the cytosol. 1-hydroxy-2-methyl-2-(E)-butenyl 4-diphosphate reductase (dmpp) (EC 1.17.1.2), encoded by g.26995.CDS.1002 or g.26995.CDS.1852.
- 1-hydroxy-2-methyl-2-(E)-butenyl 4-diphosphate + H+ + NADPH <=> Dimethylallyl diphosphate + H2O + NADP+ in the cytosol. 4-hydroxy-3-methylbut-2-enyl diphosphate reductase (NADP), reversible (EC 1.17.1.2), encoded by g.26995.CDS.1002 or g.26995.CDS.1852.
- 1-hydroxy-2-methyl-2-(E)-butenyl 4-diphosphate + H+ + NADH => H2O + Isopentenyl diphosphate + NAD+ in the cytosol. 1-hydroxy-2-methyl-2-(E)-butenyl 4-diphosphate reductase (ipdp) (EC 1.17.1.2), encoded by g.26995.CDS.1002 or g.26995.CDS.1852.
- 2-trans,6-trans,10-trans-geranylgeranyl diphosphate(3-) + Isopentenyl diphosphate => all-trans-Pentaprenyl diphosphate + Diphosphate in the cytosol. geranylgeranyltranstransferase (EC 2.5.1.81), encoded by g.26995.CDS.1284 or g.26995.CDS.1550.
- Isopentenyl diphosphate + all-trans-Pentaprenyl diphosphate => all-trans-Hexaprenyl diphosphate + Diphosphate in the cytosol. trans-pentaprenyltranstransferase (EC 2.5.1.90), encoded by g.26995.CDS.1284 or g.26995.CDS.1550.
- all-trans-Hexaprenyl diphosphate + Isopentenyl diphosphate => all-trans-Heptaprenyl diphosphate + Diphosphate in the cytosol. trans-hexaprenyltranstransferase (EC 2.5.1.30), encoded by (unknown gene and g.26995.CDS.1284) or g.26995.CDS.1550.
- all-trans-Heptaprenyl diphosphate + Isopentenyl diphosphate => all-trans-Octaprenyl diphosphate + Diphosphate in the cytosol. all-trans-Heptaprenyltransferase (EC 2.5.1.90), encoded by g.26995.CDS.1550.
- 7 Isopentenyl diphosphate + trans,trans,cis-Geranylgeranyl diphosphate => 7 Diphosphate + Undecaprenyl diphosphate in the cytosol. di-trans,poly-cis-Decaprenyl-diphosphate:isopentenyl-diphosphate (EC 2.5.1.31), encoded by g.26995.CDS.1906.
- 1-hydroxy-2-methyl-2-(E)-butenyl 4-diphosphate + H+ + NADPH => H2O + Isopentenyl diphosphate + NADP+ in the cytosol. isopentenyl-diphosphateNAD(P)+ oxidoreductase (EC 1.17.1.2), encoded by g.26995.CDS.1002 or g.26995.CDS.1852.

Genes: g.26995.CDS.2695, g.26995.CDS.1002, g.26995.CDS.1852, g.26995.CDS.1029, 585394.18.1781.peg, g.26995.CDS.1284, g.26995.CDS.1550, g.26995.CDS.1906, g.26995.CDS.1255, g.26995.CDS.2993, g.26995.CDS.678